Transport, periplasmatic in Escherichia coli 2853500 (part 4 of 6)
Subsystem of AGORA2 Escherichia coli 2853500, a genome-scale metabolic model of Escherichia coli 2853500, version 2.01. It holds 1160 reactions.

reaction | equation | compartment | EC | gene rule | PMID
GLYASNtex: Glycyl-L-asparagine diffusion extracellular to periplasm | Glycyl-L-asparagine [extracellular space] <-> Glycyl-L-asparagine [periplasm] | several | - | - | -
GLYASNabcpp: Glycyl-L-asparagine transport via ABC system, periplasmatic | ATP [cytosol] + Glycyl-L-asparagine [periplasm] + Water [cytosol] -> ADP [cytosol] + Glycyl-L-asparagine [cytosol] + proton [cytosol] + hydrogenphosphate [cytosol] | several | - | - | -
GLYASPtex: Glycyl-L-aspartate diffusion extracellular to periplasm | Glycyl-L-aspartate [extracellular space] <-> Glycyl-L-aspartate [periplasm] | several | - | - | -
GLYASPabcpp: Glycyl-L-aspartate transport via ABC system, periplasmatic | ATP [cytosol] + Glycyl-L-aspartate [periplasm] + Water [cytosol] -> ADP [cytosol] + Glycyl-L-aspartate [cytosol] + proton [cytosol] + hydrogenphosphate [cytosol] | several | - | - | -
GLYBtex: glycine betaine diffusion extracellular to periplasm | glycine betaine [extracellular space] <-> glycine betaine [periplasm] | several | - | - | -
GLYBabcpp: Glycine betaine transport via ABC system, periplasmatic | ATP [cytosol] + glycine betaine [periplasm] + Water [cytosol] -> ADP [cytosol] + glycine betaine [cytosol] + proton [cytosol] + hydrogenphosphate [cytosol] | several | - | - | -
GLYBt2rpp: Glycine betaine transport via proton symport, reversible, periplasmatic | glycine betaine [periplasm] + proton [periplasm] <-> glycine betaine [cytosol] + proton [cytosol] | several | - | - | -
GLYC3Ptex: Glycerol 3-phosphate diffusion extracellular to periplasm | Glycerol 3-phosphate [extracellular space] <-> Glycerol 3-phosphate [periplasm] | several | - | - | -
GLYC3Pabcpp: sn-Glycerol 3-phosphate transport via ABC system, periplasmatic | ATP [cytosol] + Glycerol 3-phosphate [periplasm] + Water [cytosol] -> ADP [cytosol] + Glycerol 3-phosphate [cytosol] + proton [cytosol] + hydrogenphosphate [cytosol] | several | 3.6.3.20 | - | -
GLYC3Ptipp: glycerol-3-phosphate transport in via proton symport irreversible, periplasmatic | Glycerol 3-phosphate [periplasm] + proton [periplasm] -> Glycerol 3-phosphate [cytosol] + proton [cytosol] | several | - | - | -
GLYCLTtex: glycolate diffusion extracellular to periplasm | glycolate [extracellular space] <-> glycolate [periplasm] | several | - | - | -
GLYCLTt2rpp: glycolate transport via proton symport, reversible, periplasmatic | glycolate [periplasm] + proton [periplasm] <-> glycolate [cytosol] + proton [cytosol] | several | - | - | -
GLYCYStex: Gly-Cys diffusion extracellular to periplasm | Gly-Cys [extracellular space] <-> Gly-Cys [periplasm] | several | - | - | -
GLYCYSabcpp: Gly-Cys ABC transporter, periplasmatic | ATP [cytosol] + Gly-Cys [periplasm] + Water [cytosol] -> ADP [cytosol] + Gly-Cys [cytosol] + proton [cytosol] + hydrogenphosphate [cytosol] | several | - | - | -
GLYCtex: Glycerol diffusion extracellular to periplasm | Glycerol [extracellular space] <-> Glycerol [periplasm] | several | - | - | -
GLYCtpp: Glycerol Transport via Channel, periplasmatic | Glycerol [cytosol] <-> Glycerol [periplasm] | several | - | - | -
GLYGLNtex: Glycyl-L-glutamine diffusion extracellular to periplasm | Glycyl-L-glutamine [extracellular space] <-> Glycyl-L-glutamine [periplasm] | several | - | - | -
GLYGLNabcpp: Glycyl-L-glutamine transport via ABC system, periplasmatic | ATP [cytosol] + Glycyl-L-glutamine [periplasm] + Water [cytosol] -> ADP [cytosol] + Glycyl-L-glutamine [cytosol] + proton [cytosol] + hydrogenphosphate [cytosol] | several | - | - | -
GLYGLUtex: Glycyl-L-glutamate diffusion extracellular to periplasm | Glycyl-L-glutamate [extracellular space] <-> Glycyl-L-glutamate [periplasm] | several | - | - | -
GLYGLUabcpp: Glycyl-L-glutamate transport via ABC system, periplasmatic | ATP [cytosol] + Glycyl-L-glutamate [periplasm] + Water [cytosol] -> ADP [cytosol] + Glycyl-L-glutamate [cytosol] + proton [cytosol] + hydrogenphosphate [cytosol] | several | - | - | -
GLYLEUtex: Glycylleucine diffusion extracellular to periplasm | Glycylleucine [extracellular space] <-> Glycylleucine [periplasm] | several | - | - | -
GLYLEUPEPT1tcpp: Transport of Glycylleucine by the Apical Pept1 Amino Acid Transporters, periplasmatic | Glycylleucine [periplasm] + proton [periplasm] -> Glycylleucine [cytosol] + proton [cytosol] | several | - | - | -
GLYMETtex: Glycyl-L-methionine diffusion extracellular to periplasm | Glycyl-L-methionine [extracellular space] <-> Glycyl-L-methionine [periplasm] | several | - | - | -
GLYMETabcpp: Glycyl-L-methionine transport via ABC system, periplasmatic | ATP [cytosol] + Glycyl-L-methionine [periplasm] + Water [cytosol] -> ADP [cytosol] + Glycyl-L-methionine [cytosol] + proton [cytosol] + hydrogenphosphate [cytosol] | several | - | - | -
GLYPHEtex: Glycylphenylalanine diffusion extracellular to periplasm | Glycylphenylalanine [extracellular space] <-> Glycylphenylalanine [periplasm] | several | - | - | -
GLYPHEabcpp: Glycyl-L-phenylalanine transport via ABC system, periplasmatic | ATP [cytosol] + Glycylphenylalanine [periplasm] + Water [cytosol] -> ADP [cytosol] + Glycylphenylalanine [cytosol] + proton [cytosol] + hydrogenphosphate [cytosol] | several | - | - | -
GLYPROtex: Glycylproline diffusion extracellular to periplasm | Glycylproline [extracellular space] <-> Glycylproline [periplasm] | several | - | - | -
GLYPROabcpp: Glycyl-L-proline transport via ABC system, periplasmatic | ATP [cytosol] + Glycylproline [periplasm] + Water [cytosol] -> ADP [cytosol] + Glycylproline [cytosol] + proton [cytosol] + hydrogenphosphate [cytosol] | several | - | - | -
GLYTYRtex: Glycyl-L-tyrosine diffusion extracellular to periplasm | Glycyl-L-tyrosine [extracellular space] <-> Glycyl-L-tyrosine [periplasm] | several | - | - | -
GLYTYRabcpp: Glycyl-L-tyrosine transport via ABC system, periplasmatic | ATP [cytosol] + Glycyl-L-tyrosine [periplasm] + Water [cytosol] -> ADP [cytosol] + Glycyl-L-tyrosine [cytosol] + proton [cytosol] + hydrogenphosphate [cytosol] | several | - | - | -
GLYtex: Glycine diffusion extracellular to periplasm | Glycine [extracellular space] <-> Glycine [periplasm] | several | - | - | -
GLYt2rpp: Glycine Reversible Transport via Proton Symport, periplasmatic | Glycine [periplasm] + proton [periplasm] <-> Glycine [cytosol] + proton [cytosol] | several | - | - | -
GMFL_GLCtex: Gemfibrozil 1-O-Beta-Glucuronide diffusion extracellular to periplasm | Gemfibrozil 1-O-Beta-Glucuronide [extracellular space] <-> Gemfibrozil 1-O-Beta-Glucuronide [periplasm] | several | - | - | -
GMFL_GLCt2pp: Glucuronate transport in via proton symport Gemfibrozil 1-O-Beta-Glucuronide, periplasmatic | Gemfibrozil 1-O-Beta-Glucuronide [periplasm] + proton [periplasm] -> Gemfibrozil 1-O-Beta-Glucuronide [cytosol] + proton [cytosol] | several | - | - | -
GMFL_MIII_GLCtex: M3 Glucuronide diffusion extracellular to periplasm | M3 Glucuronide [extracellular space] <-> M3 Glucuronide [periplasm] | several | - | - | -
GMFL_MIII_GLCt2pp: Glucuronate transport in via proton symport M3 Glucuronide, periplasmatic | M3 Glucuronide [periplasm] + proton [periplasm] -> M3 Glucuronide [cytosol] + proton [cytosol] | several | - | - | -
GMFL_MIIItepp: beta-glucuronidase reaction product export Gemfibrozil M3 (Benzoic Acid Metabolite), periplasmatic | Gemfibrozil M3 (Benzoic Acid Metabolite) [cytosol] -> Gemfibrozil M3 (Benzoic Acid Metabolite) [periplasm] | several | - | - | -
GMFL_MIIItex: Gemfibrozil M3 (Benzoic Acid Metabolite) diffusion extracellular to periplasm | Gemfibrozil M3 (Benzoic Acid Metabolite) [extracellular space] <-> Gemfibrozil M3 (Benzoic Acid Metabolite) [periplasm] | several | - | - | -
GMFL_MII_GLCtex: M2 Glucuronide diffusion extracellular to periplasm | M2 Glucuronide [extracellular space] <-> M2 Glucuronide [periplasm] | several | - | - | -
GMFL_MII_GLCt2pp: Glucuronate transport in via proton symport M2 Glucuronide, periplasmatic | M2 Glucuronide [periplasm] + proton [periplasm] -> M2 Glucuronide [cytosol] + proton [cytosol] | several | - | - | -
GMFL_MIItepp: beta-glucuronidase reaction product export Gemfibrozil M2 (Benzyl Alcohol Metabolite), periplasmatic | Gemfibrozil M2 (Benzyl Alcohol Metabolite) [cytosol] -> Gemfibrozil M2 (Benzyl Alcohol Metabolite) [periplasm] | several | - | - | -
GMFL_MIItex: Gemfibrozil M2 (Benzyl Alcohol Metabolite) diffusion extracellular to periplasm | Gemfibrozil M2 (Benzyl Alcohol Metabolite) [extracellular space] <-> Gemfibrozil M2 (Benzyl Alcohol Metabolite) [periplasm] | several | - | - | -
GMFL_MI_GLCtex: M1 Glucuronide diffusion extracellular to periplasm | M1 Glucuronide [extracellular space] <-> M1 Glucuronide [periplasm] | several | - | - | -
GMFL_MI_GLCt2pp: Glucuronate transport in via proton symport M1 Glucuronide, periplasmatic | M1 Glucuronide [periplasm] + proton [periplasm] -> M1 Glucuronide [cytosol] + proton [cytosol] | several | - | - | -
GMFL_MItepp: beta-glucuronidase reaction product export Gemfibrozil M1 (4-Ring Hydroxylated Metabolite), periplasmatic | Gemfibrozil M1 (4-Ring Hydroxylated Metabolite) [cytosol] -> Gemfibrozil M1 (4-Ring Hydroxylated Metabolite) [periplasm] | several | - | - | -
GMFL_MItex: Gemfibrozil M1 (4-Ring Hydroxylated Metabolite) diffusion extracellular to periplasm | Gemfibrozil M1 (4-Ring Hydroxylated Metabolite) [extracellular space] <-> Gemfibrozil M1 (4-Ring Hydroxylated Metabolite) [periplasm] | several | - | - | -
GMFLtepp: beta-glucuronidase reaction product export Gemfibrozil, periplasmatic | Gemfibrozil [cytosol] -> Gemfibrozil [periplasm] | several | - | - | -
GMFLtex: Gemfibrozil diffusion extracellular to periplasm | Gemfibrozil [extracellular space] <-> Gemfibrozil [periplasm] | several | - | - | -
GSNtex: Guanosine diffusion extracellular to periplasm | Guanosine [extracellular space] <-> Guanosine [periplasm] | several | - | - | -
GSNt2rpp: Guanosine Transport in via Proton Symport Reversible, periplasmatic | Guanosine [periplasm] + proton [periplasm] <-> Guanosine [cytosol] + proton [cytosol] | several | - | - | -
GTACMPtex: glucuronide-thiomethyl-acetaminophen conjugate diffusion extracellular to periplasm | glucuronide-thiomethyl-acetaminophen conjugate [extracellular space] <-> glucuronide-thiomethyl-acetaminophen conjugate [periplasm] | several | - | - | -
GTACMPt2pp: Glucuronate transport in via proton symport glucuronide-thiomethyl-acetaminophen conjugate, periplasmatic | glucuronide-thiomethyl-acetaminophen conjugate [periplasm] + proton [periplasm] -> glucuronide-thiomethyl-acetaminophen conjugate [cytosol] + proton [cytosol] | several | - | - | -
H2Otex: Water diffusion extracellular to periplasm | Water [extracellular space] <-> Water [periplasm] | several | - | - | -
H2Otpp: H2O Transport via Diffusion, periplasmatic | Water [periplasm] <-> Water [cytosol] | several | - | - | -
H2tdpp: hydrogen transport, periplasmatic | Hydrogen [cytosol] <-> Hydrogen [periplasm] | several | - | - | -
H2tex: Hydrogen diffusion extracellular to periplasm | Hydrogen [extracellular space] <-> Hydrogen [periplasm] | several | - | - | -
HDCAtex: Hexadecanoate (n-C16:0) diffusion extracellular to periplasm | Hexadecanoate (n-C16:0) [extracellular space] <-> Hexadecanoate (n-C16:0) [periplasm] | several | - | - | -
HDCAt2pp: Hexadecanoate transport via proton symport, periplasmatic | proton [periplasm] + Hexadecanoate (n-C16:0) [periplasm] -> proton [cytosol] + Hexadecanoate (n-C16:0) [cytosol] | several | - | - | -
HEXStex: hexanesulfonate diffusion extracellular to periplasm | hexanesulfonate [extracellular space] <-> hexanesulfonate [periplasm] | several | - | - | -
HEXSabcpp: hexanesulfonate transport via ABC system, periplasmatic | ATP [cytosol] + Water [cytosol] + hexanesulfonate [periplasm] -> ADP [cytosol] + proton [cytosol] + hexanesulfonate [cytosol] + hydrogenphosphate [cytosol] | several | - | - | -
HG2abcpp: Mercury (Hg+2) ABC transporter, periplasmatic | ATP [cytosol] + Water [cytosol] + Hg2+ [cytosol] -> ADP [cytosol] + proton [cytosol] + Hg2+ [periplasm] + hydrogenphosphate [cytosol] | several | - | - | -
HG2tex: Hg2+ diffusion extracellular to periplasm | Hg2+ [extracellular space] <-> Hg2+ [periplasm] | several | - | - | -
HIS_Ltex: L-histidine diffusion extracellular to periplasm | L-histidine [extracellular space] <-> L-histidine [periplasm] | several | - | - | -
HISCAT1pp: Transport of L-Histidine by Y+ Transporter, periplasmatic | L-histidine [cytosol] <-> L-histidine [periplasm] | several | - | - | -
HISabcpp: L-histidine transport via ABC system, periplasmatic | ATP [cytosol] + Water [cytosol] + L-histidine [periplasm] -> ADP [cytosol] + proton [cytosol] + L-histidine [cytosol] + hydrogenphosphate [cytosol] | several | 3.6.3.21 | - | -
HISt2pp: L histidine transport in via proton symport, periplasmatic | proton [periplasm] + L-histidine [periplasm] -> proton [cytosol] + L-histidine [cytosol] | several | - | - | -
HST_37_DIGLCtex: Hesperetin 3,7-Diglucuronide diffusion extracellular to periplasm | Hesperetin 3,7-Diglucuronide [extracellular space] <-> Hesperetin 3,7-Diglucuronide [periplasm] | several | - | - | -
HST_37_DIGLCt2pp: Glucuronate transport in via proton symport Hesperetin 3 7-Diglucuronide, periplasmatic | proton [periplasm] + Hesperetin 3,7-Diglucuronide [periplasm] -> proton [cytosol] + Hesperetin 3,7-Diglucuronide [cytosol] | several | - | - | -
HST_3GLC_7Stex: Hesperetin 3-O-Glucuronide 7-Sulfate diffusion extracellular to periplasm | Hesperetin 3-O-Glucuronide 7-Sulfate [extracellular space] <-> Hesperetin 3-O-Glucuronide 7-Sulfate [periplasm] | several | - | - | -
HST_3GLC_7St2pp: Glucuronate transport in via proton symport Hesperetin 3-O-Glucuronide 7-Sulfate, periplasmatic | proton [periplasm] + Hesperetin 3-O-Glucuronide 7-Sulfate [periplasm] -> proton [cytosol] + Hesperetin 3-O-Glucuronide 7-Sulfate [cytosol] | several | - | - | -
HST_3_GLCtex: Hesperetin 3-O-Glucuronide (Aglycone Of Hesperidin) diffusion extracellular to periplasm | Hesperetin 3-O-Glucuronide (Aglycone Of Hesperidin) [extracellular space] <-> Hesperetin 3-O-Glucuronide (Aglycone Of Hesperidin) [periplasm] | several | - | - | -
HST_3_GLCt2pp: Glucuronate transport in via proton symport Hesperetin 3-O-Glucuronide (Aglycone Of Hesperidin), periplasmatic | proton [periplasm] + Hesperetin 3-O-Glucuronide (Aglycone Of Hesperidin) [periplasm] -> proton [cytosol] + Hesperetin 3-O-Glucuronide (Aglycone Of Hesperidin) [cytosol] | several | - | - | -
HST_3_GLCtepp: beta-glucuronidase reaction product export Hesperetin 3-O-Glucuronide (Aglycone Of Hesperidin), periplasmatic | Hesperetin 3-O-Glucuronide (Aglycone Of Hesperidin) [cytosol] -> Hesperetin 3-O-Glucuronide (Aglycone Of Hesperidin) [periplasm] | several | - | - | -
HST_3_Stepp: beta-glucuronidase reaction product export Hesperetin 3-O-Sulfate, periplasmatic | Hesperetin 3-O-Sulfate [cytosol] -> Hesperetin 3-O-Sulfate [periplasm] | several | - | - | -
HST_3_Stex: Hesperetin 3-O-Sulfate diffusion extracellular to periplasm | Hesperetin 3-O-Sulfate [extracellular space] <-> Hesperetin 3-O-Sulfate [periplasm] | several | - | - | -
HST_7GLC_3Stex: Hesperetin 7-O-Glucuronide 3-Sulfate diffusion extracellular to periplasm | Hesperetin 7-O-Glucuronide 3-Sulfate [extracellular space] <-> Hesperetin 7-O-Glucuronide 3-Sulfate [periplasm] | several | - | - | -
HST_7GLC_3St2pp: Glucuronate transport in via proton symport Hesperetin 7-O-Glucuronide 3-Sulfate, periplasmatic | proton [periplasm] + Hesperetin 7-O-Glucuronide 3-Sulfate [periplasm] -> proton [cytosol] + Hesperetin 7-O-Glucuronide 3-Sulfate [cytosol] | several | - | - | -
HST_7_GLCtex: Hesperetin 7-O-Glucuronide (Aglycone Of Hesperidin) diffusion extracellular to periplasm | Hesperetin 7-O-Glucuronide (Aglycone Of Hesperidin) [extracellular space] <-> Hesperetin 7-O-Glucuronide (Aglycone Of Hesperidin) [periplasm] | several | - | - | -
HST_7_GLCt2pp: Glucuronate transport in via proton symport Hesperetin 7-O-Glucuronide (Aglycone Of Hesperidin), periplasmatic | proton [periplasm] + Hesperetin 7-O-Glucuronide (Aglycone Of Hesperidin) [periplasm] -> proton [cytosol] + Hesperetin 7-O-Glucuronide (Aglycone Of Hesperidin) [cytosol] | several | - | - | -
HST_7_GLCtepp: beta-glucuronidase reaction product export Hesperetin 7-O-Glucuronide (Aglycone Of Hesperidin), periplasmatic | Hesperetin 7-O-Glucuronide (Aglycone Of Hesperidin) [cytosol] -> Hesperetin 7-O-Glucuronide (Aglycone Of Hesperidin) [periplasm] | several | - | - | -
HST_7_Stepp: beta-glucuronidase reaction product export Hesperetin 7-O-Sulfate, periplasmatic | Hesperetin 7-O-Sulfate [cytosol] -> Hesperetin 7-O-Sulfate [periplasm] | several | - | - | -
HST_7_Stex: Hesperetin 7-O-Sulfate diffusion extracellular to periplasm | Hesperetin 7-O-Sulfate [extracellular space] <-> Hesperetin 7-O-Sulfate [periplasm] | several | - | - | -
HSTtepp: beta-glucuronidase reaction product export Hesperetin, periplasmatic | Hesperetin [cytosol] -> Hesperetin [periplasm] | several | - | - | -
HSTtex: Hesperetin diffusion extracellular to periplasm | Hesperetin [extracellular space] <-> Hesperetin [periplasm] | several | - | - | -
HXANtex: Hypoxanthine diffusion extracellular to periplasm | Hypoxanthine [extracellular space] <-> Hypoxanthine [periplasm] | several | - | - | -
HYXNtipp: Hypoxanthine transport irreversible, periplasmatic | Hypoxanthine [periplasm] -> Hypoxanthine [cytosol] | several | - | - | -
Htex: proton diffusion extracellular to periplasm | proton [extracellular space] <-> proton [periplasm] | several | - | - | -
IBUPGLUCtex: ibuprofen acyl glucuronide diffusion extracellular to periplasm | ibuprofen acyl glucuronide [extracellular space] <-> ibuprofen acyl glucuronide [periplasm] | several | - | - | -
IBUPGLUCt2pp: Glucuronate transport in via proton symport ibuprofen acyl glucuronide, periplasmatic | proton [periplasm] + ibuprofen acyl glucuronide [periplasm] -> proton [cytosol] + ibuprofen acyl glucuronide [cytosol] | several | - | - | -
IBUP_Stepp: beta-glucuronidase reaction product export ibuprofen-S, periplasmatic | ibuprofen-S [cytosol] -> ibuprofen-S [periplasm] | several | - | - | -
IBUP_Stex: ibuprofen-S diffusion extracellular to periplasm | ibuprofen-S [extracellular space] <-> ibuprofen-S [periplasm] | several | - | - | -
IDON_Ltex: L-Idonate diffusion extracellular to periplasm | L-Idonate [extracellular space] <-> L-Idonate [periplasm] | several | - | - | -
IDONt2rpp: L-idonate transport via proton symport, reversible, periplasmatic | proton [periplasm] + L-Idonate [periplasm] <-> proton [cytosol] + L-Idonate [cytosol] | several | 3.6.3 | - | -
ILE_Ltex: L-isoleucine diffusion extracellular to periplasm | L-isoleucine [extracellular space] <-> L-isoleucine [periplasm] | several | - | - | -
ILEabcpp: L-isoleucine transport via ABC system, periplasmatic | ATP [cytosol] + Water [cytosol] + L-isoleucine [periplasm] -> ADP [cytosol] + proton [cytosol] + L-isoleucine [cytosol] + hydrogenphosphate [cytosol] | several | - | - | -
ILEt2rpp: L-isoleucine reversible transport via proton symport, periplasmatic | proton [periplasm] + L-isoleucine [periplasm] <-> proton [cytosol] + L-isoleucine [cytosol] | several | - | - | -
IMN_GLCtex: Indomethacin Glucuronide diffusion extracellular to periplasm | Indomethacin Glucuronide [extracellular space] <-> Indomethacin Glucuronide [periplasm] | several | - | - | -
IMN_GLCt2pp: Glucuronate transport in via proton symport Indomethacin Glucuronide, periplasmatic | proton [periplasm] + Indomethacin Glucuronide [periplasm] -> proton [cytosol] + Indomethacin Glucuronide [cytosol] | several | - | - | -
IMNtepp: beta-glucuronidase reaction product export Indomethacin, periplasmatic | Indomethacin [cytosol] -> Indomethacin [periplasm] | several | - | - | -
IMNtex: Indomethacin diffusion extracellular to periplasm | Indomethacin [extracellular space] <-> Indomethacin [periplasm] | several | - | - | -
IND3ACtex: indole-3-acetate diffusion extracellular to periplasm | indole-3-acetate [extracellular space] <-> indole-3-acetate [periplasm] | several | - | - | -
IND3ACt2rpp: Indole-3-acetate transport in via proton symport reversible, periplasmatic | proton [periplasm] + indole-3-acetate [periplasm] <-> proton [cytosol] + indole-3-acetate [cytosol] | several | - | - | -
INDOLEtex: Indole diffusion extracellular to periplasm | Indole [extracellular space] <-> Indole [periplasm] | several | - | - | -
INDOLEt2rpp: Indole transport via proton symport, reversible, periplasmatic | proton [periplasm] + Indole [periplasm] <-> proton [cytosol] + Indole [cytosol] | several | - | - | -
INStex: Inosine diffusion extracellular to periplasm | Inosine [extracellular space] <-> Inosine [periplasm] | several | - | - | -
INSt2pp: Inosine Transport in via Proton Symport, Reversible, periplasmatic | proton [periplasm] + Inosine [periplasm] <-> proton [cytosol] + Inosine [cytosol] | several | - | - | -
INV_M1tex: Indanyl Glucuronide M1 diffusion extracellular to periplasm | Indanyl Glucuronide M1 [extracellular space] <-> Indanyl Glucuronide M1 [periplasm] | several | - | - | -
INV_M1t2pp: Glucuronate transport in via proton symport Indanyl Glucuronide M1, periplasmatic | proton [periplasm] + Indanyl Glucuronide M1 [periplasm] -> proton [cytosol] + Indanyl Glucuronide M1 [cytosol] | several | - | - | -
INVtepp: beta-glucuronidase reaction product export Indinavir, periplasmatic | Indinavir [cytosol] -> Indinavir [periplasm] | several | - | - | -
INVtex: Indinavir diffusion extracellular to periplasm | Indinavir [extracellular space] <-> Indinavir [periplasm] | several | - | - | -
ISETACtex: Isethionic acid diffusion extracellular to periplasm | Isethionic acid [extracellular space] <-> Isethionic acid [periplasm] | several | - | - | -
ISETACabcpp: isethionate transport via ABC system, periplasmatic | ATP [cytosol] + Water [cytosol] + Isethionic acid [periplasm] -> ADP [cytosol] + proton [cytosol] + Isethionic acid [cytosol] + hydrogenphosphate [cytosol] | several | - | - | -
ISNZDtex: Isoniazid diffusion extracellular to periplasm | Isoniazid [extracellular space] <-> Isoniazid [periplasm] | several | - | - | -
ISNZDppp: Isoniazid permease, periplasmatic | Isoniazid [periplasm] <-> Isoniazid [cytosol] | several | - | - | -
ISOSORBIDE_5MN_GLCtex: Isosorbide 5-Mononitrate 2-Beta-D-Glucuronide diffusion extracellular to periplasm | Isosorbide 5-Mononitrate 2-Beta-D-Glucuronide [extracellular space] <-> Isosorbide 5-Mononitrate 2-Beta-D-Glucuronide [periplasm] | several | - | - | -
ISOSORBIDE_5MN_GLCt2pp: Glucuronate transport in via proton symport Isosorbide 5-Mononitrate 2-Beta-D-Glucuronide, periplasmatic | proton [periplasm] + Isosorbide 5-Mononitrate 2-Beta-D-Glucuronide [periplasm] -> proton [cytosol] + Isosorbide 5-Mononitrate 2-Beta-D-Glucuronide [cytosol] | several | - | - | -
ISOSORBIDE_5MNtepp: beta-glucuronidase reaction product export Isosorbide 5-Mononitrate, periplasmatic | Isosorbide 5-Mononitrate [cytosol] -> Isosorbide 5-Mononitrate [periplasm] | several | - | - | -
ISOSORBIDE_5MNtex: Isosorbide 5-Mononitrate  diffusion extracellular to periplasm | Isosorbide 5-Mononitrate [extracellular space] <-> Isosorbide 5-Mononitrate [periplasm] | several | - | - | -
KPROFEN_GLCtex: Ketoprofen Glucuronide diffusion extracellular to periplasm | Ketoprofen Glucuronide [extracellular space] <-> Ketoprofen Glucuronide [periplasm] | several | - | - | -
KPROFEN_GLCt2pp: Glucuronate transport in via proton symport Ketoprofen Glucuronide, periplasmatic | proton [periplasm] + Ketoprofen Glucuronide [periplasm] -> proton [cytosol] + Ketoprofen Glucuronide [cytosol] | several | - | - | -
KPROFENtepp: beta-glucuronidase reaction product export Ketoprofen (2-(3-Benzoylphenyl)Propionic Acid), periplasmatic | Ketoprofen (2-(3-Benzoylphenyl)Propionic Acid) [cytosol] -> Ketoprofen (2-(3-Benzoylphenyl)Propionic Acid) [periplasm] | several | - | - | -
KPROFENtex: Ketoprofen (2-(3-Benzoylphenyl)Propionic Acid) diffusion extracellular to periplasm | Ketoprofen (2-(3-Benzoylphenyl)Propionic Acid) [extracellular space] <-> Ketoprofen (2-(3-Benzoylphenyl)Propionic Acid) [periplasm] | several | - | - | -
Ktex: potassium diffusion extracellular to periplasm | potassium [extracellular space] <-> potassium [periplasm] | several | - | - | -
Kt1rpp: potassium transport via uniport reversible (facilitated diffusion), periplasmatic | potassium [periplasm] <-> potassium [cytosol] | several | - | - | -
Kt3pp: potassium proton antiporter irreversible, periplasmatic | proton [periplasm] + potassium [cytosol] -> proton [cytosol] + potassium [periplasm] | several | - | - | -
LACTLtex: Lactulose diffusion extracellular to periplasm | Lactulose [extracellular space] <-> Lactulose [periplasm] | several | - | - | -
LACTLtpp: Lactulose transport via proton symport, periplasmatic | proton [periplasm] + Lactulose [periplasm] <-> proton [cytosol] + Lactulose [cytosol] | several | - | - | -
LAC_Dtex: D-lactate diffusion extracellular to periplasm | D-lactate [extracellular space] <-> D-lactate [periplasm] | several | - | - | -
D_LACt2pp: D-Lactate Transport via Proton Symport, periplasmatic | proton [periplasm] + D-lactate [periplasm] <-> proton [cytosol] + D-lactate [cytosol] | several | - | - | -
LAC_Ltex: L-lactate diffusion extracellular to periplasm | L-lactate [extracellular space] <-> L-lactate [periplasm] | several | - | - | -
L_LACt2rpp: L-Lactate Reversible Transport via Proton Symport, periplasmatic | proton [periplasm] + L-lactate [periplasm] <-> proton [cytosol] + L-lactate [cytosol] | several | - | - | -
LCTStex: Lactose diffusion extracellular to periplasm | Lactose [extracellular space] <-> Lactose [periplasm] | several | - | - | -
LCTSabcpp: lactose transport via ABC system (import), periplasmatic | ATP [cytosol] + Water [cytosol] + Lactose [periplasm] -> ADP [cytosol] + proton [cytosol] + Lactose [cytosol] + hydrogenphosphate [cytosol] | several | - | - | -
LCTStpp: Lactose transport via proton symport, periplasmatic | proton [periplasm] + Lactose [periplasm] <-> proton [cytosol] + Lactose [cytosol] | several | - | - | -
LCYSTtex: L-cysteate(1-) diffusion extracellular to periplasm | L-cysteate(1-) [extracellular space] <-> L-cysteate(1-) [periplasm] | several | - | - | -
LCYSTabcpp: L-cysteate transport via ABC system, periplasmatic | L-cysteate(1-) [periplasm] + ATP [cytosol] + Water [cytosol] -> L-cysteate(1-) [cytosol] + ADP [cytosol] + proton [cytosol] + hydrogenphosphate [cytosol] | several | - | - | -
LEU_Ltex: L-leucine diffusion extracellular to periplasm | L-leucine [extracellular space] <-> L-leucine [periplasm] | several | - | - | -
LEUabcpp: L-leucine transport via ABC system, periplasmatic | ATP [cytosol] + Water [cytosol] + L-leucine [periplasm] -> ADP [cytosol] + proton [cytosol] + L-leucine [cytosol] + hydrogenphosphate [cytosol] | several | - | - | -
LEUt2rpp: L-leucine reversible transport via proton symport, periplasmatic | proton [periplasm] + L-leucine [periplasm] <-> proton [cytosol] + L-leucine [cytosol] | several | - | - | -
LST4EXPtepp: beta-glucuronidase reaction product export Losartan-E3174/ losartan-M6, periplasmatic | Losartan-E3174/ losartan-M6 [cytosol] -> Losartan-E3174/ losartan-M6 [periplasm] | several | - | - | -
LST4EXPtex: Losartan-E3174/ losartan-M6 diffusion extracellular to periplasm | Losartan-E3174/ losartan-M6 [extracellular space] <-> Losartan-E3174/ losartan-M6 [periplasm] | several | - | - | -
LSTN1GLUCtex: Losartan-N1-glucuronide diffusion extracellular to periplasm | Losartan-N1-glucuronide [extracellular space] <-> Losartan-N1-glucuronide [periplasm] | several | - | - | -
LSTN1GLUCt2pp: Glucuronate transport in via proton symport Losartan-N1-glucuronide, periplasmatic | proton [periplasm] + Losartan-N1-glucuronide [periplasm] -> proton [cytosol] + Losartan-N1-glucuronide [cytosol] | several | - | - | -
LSTNM4tex: Losartan-M4 (glucuronide derivative) diffusion extracellular to periplasm | Losartan-M4 (glucuronide derivative) [extracellular space] <-> Losartan-M4 (glucuronide derivative) [periplasm] | several | - | - | -
LSTNM4t2pp: Glucuronate transport in via proton symport Losartan-M4 (glucuronide derivative), periplasmatic | proton [periplasm] + Losartan-M4 (glucuronide derivative) [periplasm] -> proton [cytosol] + Losartan-M4 (glucuronide derivative) [cytosol] | several | - | - | -
LSTNM7tex: Losartan-N2-glucuronide / Losartan-M7 diffusion extracellular to periplasm | Losartan-N2-glucuronide / Losartan-M7 [extracellular space] <-> Losartan-N2-glucuronide / Losartan-M7 [periplasm] | several | - | - | -
LSTNM7t2pp: Glucuronate transport in via proton symport Losartan-N2-glucuronide / Losartan-M7, periplasmatic | proton [periplasm] + Losartan-N2-glucuronide / Losartan-M7 [periplasm] -> proton [cytosol] + Losartan-N2-glucuronide / Losartan-M7 [cytosol] | several | - | - | -
LSTNtepp: beta-glucuronidase reaction product export Losartan, periplasmatic | Losartan [cytosol] -> Losartan [periplasm] | several | - | - | -
LSTNtex: Losartan diffusion extracellular to periplasm | Losartan [extracellular space] <-> Losartan [periplasm] | several | - | - | -
M01989tex: Glycodeoxycholic Acid diffusion extracellular to periplasm | Glycodeoxycholic Acid [extracellular space] <-> Glycodeoxycholic Acid [periplasm] | several | - | - | -
MALTHXtex: Maltohexaose diffusion extracellular to periplasm | Maltohexaose [extracellular space] <-> Maltohexaose [periplasm] | several | - | - | -
MALTHXabcpp: maltohexaose transport via ABC system, periplasmatic | ATP [cytosol] + Water [cytosol] + Maltohexaose [periplasm] -> ADP [cytosol] + proton [cytosol] + Maltohexaose [cytosol] + hydrogenphosphate [cytosol] | several | - | - | -
MALTTRtex: maltotriose diffusion extracellular to periplasm | maltotriose [extracellular space] <-> maltotriose [periplasm] | several | - | - | -
MALTTRabcpp: Maltotriose transport via ABC system, periplasmatic | ATP [cytosol] + Water [cytosol] + maltotriose [periplasm] -> ADP [cytosol] + proton [cytosol] + maltotriose [cytosol] + hydrogenphosphate [cytosol] | several | 3.6.3 | - | -
MALTtex: Maltose diffusion extracellular to periplasm | Maltose [extracellular space] <-> Maltose [periplasm] | several | - | - | -
MALTabcpp: maltose transport via ABC system, periplasmatic | ATP [cytosol] + Water [cytosol] + Maltose [periplasm] -> ADP [cytosol] + proton [cytosol] + Maltose [cytosol] + hydrogenphosphate [cytosol] | several | 3.6.3.19 | - | -
MALTptspp: maltose transport via PEP:Pyr PTS, periplasmatic | Maltose [periplasm] + Phosphoenolpyruvate [cytosol] -> Maltose 6-phosphate [cytosol] + Pyruvate [cytosol] | several | - | - | -
MAL_Ltex: (S)-malate(2-) diffusion extracellular to periplasm | L-malate [extracellular space] <-> L-malate [periplasm] | several | - | - | -
MALt2_2pp: Malate transport via proton symport (2 H), periplasmatic | 2 proton [periplasm] + L-malate [periplasm] -> 2 proton [cytosol] + L-malate [cytosol] | several | - | - | -
MAN6Ptex: D-Mannose 6-phosphate diffusion extracellular to periplasm | D-Mannose 6-phosphate [extracellular space] <-> D-Mannose 6-phosphate [periplasm] | several | - | - | -
MAN6Pt6_2pp: Mannose-6-phosphate transport via phosphate antiport, periplasmatic | D-Mannose 6-phosphate [periplasm] + 2 hydrogenphosphate [cytosol] -> D-Mannose 6-phosphate [cytosol] + 2 hydrogenphosphate [periplasm] | several | - | - | -
MANTRtex: mannotriose (beta-1,4) diffusion extracellular to periplasm | mannotriose (beta-1,4) [extracellular space] <-> mannotriose (beta-1,4) [periplasm] | several | - | - | -
MANTRabcpp: mannotriose transport via ABC transporter, periplasmatic | ATP [cytosol] + Water [cytosol] + mannotriose (beta-1,4) [periplasm] -> ADP [cytosol] + proton [cytosol] + mannotriose (beta-1,4) [cytosol] + hydrogenphosphate [cytosol] | several | - | - | -
MANtex: D-Mannose diffusion extracellular to periplasm | D-Mannose [extracellular space] <-> D-Mannose [periplasm] | several | - | - | -
MANabcpp: mannose transport via ABC transporter, periplasmatic | ATP [cytosol] + Water [cytosol] + D-Mannose [periplasm] -> ADP [cytosol] + proton [cytosol] + D-Mannose [cytosol] + hydrogenphosphate [cytosol] | several | - | - | -
MANptspp: D-mannose transport via PEP:Pyr PTS, periplasmatic | D-Mannose [periplasm] + Phosphoenolpyruvate [cytosol] -> D-Mannose 6-phosphate [cytosol] + Pyruvate [cytosol] | several | - | - | -
MDZGLCtex: Midazolam-Glucuronide diffusion extracellular to periplasm | Midazolam-Glucuronide [extracellular space] <-> Midazolam-Glucuronide [periplasm] | several | - | - | -
MDZGLCt2pp: Glucuronate transport in via proton symport Midazolam-glucuronide, periplasmatic | proton [periplasm] + Midazolam-Glucuronide [periplasm] -> proton [cytosol] + Midazolam-Glucuronide [cytosol] | several | - | - | -
MDZ_GLCtex: Midazolam Glucuronide diffusion extracellular to periplasm | Midazolam Glucuronide [extracellular space] <-> Midazolam Glucuronide [periplasm] | several | - | - | -
MDZ_GLCt2pp: Glucuronate transport in via proton symport Midazolam Glucuronide, periplasmatic | proton [periplasm] + Midazolam Glucuronide [periplasm] -> proton [cytosol] + Midazolam Glucuronide [cytosol] | several | - | - | -
MDZtepp: beta-glucuronidase reaction product export Midazolam, periplasmatic | Midazolam [cytosol] -> Midazolam [periplasm] | several | - | - | -
MDZtex: Midazolam diffusion extracellular to periplasm | Midazolam [extracellular space] <-> Midazolam [periplasm] | several | - | - | -
MELIBtex: Melibiose diffusion extracellular to periplasm | Melibiose [extracellular space] <-> Melibiose [periplasm] | several | - | - | -
MELIBt2rpp: Melibiose transport in via symport, reversible, periplasmatic | proton [periplasm] + Melibiose [periplasm] <-> proton [cytosol] + Melibiose [cytosol] | several | - | - | -
MEOHtex: methanol diffusion extracellular to periplasm | methanol [extracellular space] <-> methanol [periplasm] | several | - | - | -
MEOHt2pp: Methanol Diffusion, periplasmatic | methanol [periplasm] <-> methanol [cytosol] | several | - | - | -
METALAtex: L-methionyl-L-alanine diffusion extracellular to periplasm | L-methionyl-L-alanine [extracellular space] <-> L-methionyl-L-alanine [periplasm] | several | - | - | -
METALAabcpp: L-methionyl-L-alanine transport via ABC system, periplasmatic | ATP [cytosol] + Water [cytosol] + L-methionyl-L-alanine [periplasm] -> ADP [cytosol] + proton [cytosol] + L-methionyl-L-alanine [cytosol] + hydrogenphosphate [cytosol] | several | - | - | -
METSOX_R_Ltex: L-methionine-R-sulfoxide diffusion extracellular to periplasm | L-methionine-R-sulfoxide [extracellular space] <-> L-methionine-R-sulfoxide [periplasm] | several | - | - | -
METSOX2abcpp: L-methionine R-oxide transport via ABC system, periplasmatic | ATP [cytosol] + Water [cytosol] + L-methionine-R-sulfoxide [periplasm] -> ADP [cytosol] + proton [cytosol] + L-methionine-R-sulfoxide [cytosol] + hydrogenphosphate [cytosol] | several | - | - | -
METSOX_S_Ltex: L-Methionine Sulfoxide diffusion extracellular to periplasm | L-Methionine Sulfoxide [extracellular space] <-> L-Methionine Sulfoxide [periplasm] | several | - | - | -
METSOX1abcpp: L-methionine S-oxide transport via ABC system, periplasmatic | ATP [cytosol] + Water [cytosol] + L-Methionine Sulfoxide [periplasm] -> ADP [cytosol] + proton [cytosol] + L-Methionine Sulfoxide [cytosol] + hydrogenphosphate [cytosol] | several | - | - | -
MET_Dtex: D-Methionine diffusion extracellular to periplasm | D-Methionine [extracellular space] <-> D-Methionine [periplasm] | several | - | - | -
METDabcpp: D-methionine transport via ABC system, periplasmatic | ATP [cytosol] + Water [cytosol] + D-Methionine [periplasm] -> ADP [cytosol] + proton [cytosol] + D-Methionine [cytosol] + hydrogenphosphate [cytosol] | several | - | - | -
MET_Ltex: L-methionine diffusion extracellular to periplasm | L-methionine [extracellular space] <-> L-methionine [periplasm] | several | - | - | -
METabcpp: L-methionine transport via ABC system, periplasmatic | ATP [cytosol] + Water [cytosol] + L-methionine [periplasm] -> ADP [cytosol] + proton [cytosol] + L-methionine [cytosol] + hydrogenphosphate [cytosol] | several | - | - | -
MG2tex: magnesium diffusion extracellular to periplasm | magnesium [extracellular space] <-> magnesium [periplasm] | several | - | - | -
MG2abcpp: magnesium transport via ABC system, periplasmatic | ATP [cytosol] + Water [cytosol] + magnesium [periplasm] -> ADP [cytosol] + proton [cytosol] + magnesium [cytosol] + hydrogenphosphate [cytosol] | several | - | - | -
MGt5pp: magnesium transport in/out via permease (no H+), periplasmatic | magnesium [cytosol] <-> magnesium [periplasm] | several | - | - | -
MISO_GLCtex: Misonidazole Glucuronide diffusion extracellular to periplasm | Misonidazole Glucuronide [extracellular space] <-> Misonidazole Glucuronide [periplasm] | several | - | - | -
MISO_GLCt2pp: Glucuronate transport in via proton symport Misonidazole Glucuronide, periplasmatic | proton [periplasm] + Misonidazole Glucuronide [periplasm] -> proton [cytosol] + Misonidazole Glucuronide [cytosol] | several | - | - | -
MISOtepp: beta-glucuronidase reaction product export Misonidazole, periplasmatic | Misonidazole [cytosol] -> Misonidazole [periplasm] | several | - | - | -
MISOtex: Misonidazole diffusion extracellular to periplasm | Misonidazole [extracellular space] <-> Misonidazole [periplasm] | several | - | - | -
MK8tpp: Menaquinone Secretion/ Uptake (Menaquinone 8), periplasmatic | Menaquinone 8 [cytosol] <-> Menaquinone 8 [periplasm] | several | - | - | -